A KEGG organism pathway
Organism: Psychrobacter sp. YP14 (Prokaryotes > Bacteria > other Gammaproteobacteria > Psychrobacter)
The steps and any description are KEGG's general ones. This genome's genes are matched to them by orthology.

[Interactions and regulation (reference wiring, genes placed by orthology)]
* Sulfate/Thiosulfate is linked to the complex of DLE54_05625 [cysA] + cysW + cysT + DLE54_05605 [cysP]/DLE54_05610 [cysP] (relation type not given).
* Orthophosphate is linked to the complex of DLE54_10955 [pstB] + pstA + pstC + DLE54_10970 [pstS] (relation type not given).
* L-Glutamate/L-Aspartate is linked to the complex of DLE54_03580 [gltL] + DLE54_03590 [gltJ] + DLE54_03585 [gltK] + DLE54_03595 [gltI] (relation type not given).
* Spermidine/Putrescine is linked to the complex of DLE54_05325 [potA] + DLE54_05330 [potB] + DLE54_05335 [potC] + DLE54_05340 [potD] (relation type not given).
* Fe3+ is linked to the complex of DLE54_04395 [afuC] + DLE54_04390 [afuB] + DLE54_04380 [afuA]/DLE54_04385 [afuA] (relation type not given).
* Molybdate is linked to the complex of modB + modA (relation type not given).
* L-Cystine is linked to the complex of DLE54_05705 [tcyC] + DLE54_05700 [tcyB] + DLE54_05695 [tcyA] (relation type not given).
* Lipoprotein is linked to the complex of lolD + DLE54_08100 [lolC_E_F] (relation type not given).
* Lipopolysaccharide is linked to the complex of lptB + DLE54_00310 [lptG] + DLE54_00305 [lptF] (relation type not given).
* Heme is linked to the complex of ccmA + DLE54_10385 [ccmB] + DLE54_10390 [ccmC] (relation type not given).
* Betaine/Choline/L-Proline is linked to the complex of DLE54_06310 [proV] + DLE54_06315 [proW] (relation type not given).
* L-Lysine/L-Arginine/L-Ornithine is linked to the complex of DLE54_09890 [putative lysine/arginine/ornithine/histidine/octopine transport system permease protein] + DLE54_09910 [putative lysine/arginine/ornithine/histidine/octopine transport system ATP-binding protein] + DLE54_09885 [putative lysine/arginine/ornithine/histidine/octopine transport system permease protein] + DLE54_09895 [putative lysine/arginine/ornithine/histidine/octopine transport system substrate-binding protein]/DLE54_09900 [putative lysine/arginine/ornithine/histidine/octopine transport system substrate-binding protein]/DLE54_09905 [putative lysine/arginine/ornithine/histidine/octopine transport system substrate-binding protein] (relation type not given).
* D-Methionine is linked to the complex of DLE54_06525 [metN] + DLE54_06520 [metI] + DLE54_06515 [metQ] (relation type not given).
* Oligopeptide is linked to the complex of DLE54_00140 [oppF] + oppD + DLE54_00130 [oppC] + DLE54_00125 [oppB] + DLE54_00110 [oppA]/DLE54_00115 [oppA]/DLE54_00120 [oppA] (relation type not given).
* Dipeptide/Heme/5-Aminolevulinate is linked to the complex of DLE54_07015 [dppF] + dppD + DLE54_07005 [dppC] + DLE54_07000 [dppB] + DLE54_06995 [dppA] (relation type not given).
* Fe(III)hydroxamate is linked to the complex of DLE54_05490 [fhuD] + DLE54_05495 [fhuB] + DLE54_05485 [fhuC] (relation type not given).
* Zinc cation is linked to the complex of DLE54_00965 [znuC] + DLE54_00960 [znuB] + DLE54_00975 [znuA] (relation type not given).

[Genes]
* DLE54_05605: sulfate ABC transporter substrate-binding protein [K02048]
* DLE54_05610: sulfate ABC transporter substrate-binding protein [K02048]
* cysT (DLE54_05615): sulfate ABC transporter permease subunit CysT [K02046]
* cysW (DLE54_05620): sulfate ABC transporter permease subunit CysW [K02047]
* DLE54_05625: sulfate ABC transporter ATP-binding protein [K02045; EC 7.3.2.3]
* modA (DLE54_01170): molybdate ABC transporter substrate-binding protein [K02020]
* modB (DLE54_01165): molybdate ABC transporter permease subunit [K02018]
* DLE54_04380: iron ABC transporter substrate-binding protein [K02012]
* DLE54_04385: Fe(3+) ABC transporter substrate-binding protein [K02012]
* DLE54_04390: iron ABC transporter permease [K02011]
* DLE54_04395: iron ABC transporter ATP-binding protein [K02010; EC 7.2.2.7]
* DLE54_05340: spermidine/putrescine ABC transporter substrate-binding protein [K11069]
* DLE54_05335: spermidine/putrescine ABC transporter permease PotC [K11070]
* DLE54_05330: spermidine/putrescine ABC transporter permease PotB [K11071]
* DLE54_05325: spermidine/putrescine ABC transporter ATP-binding protein PotA [K11072; EC 7.6.2.11]
* DLE54_06315: glycine/betaine ABC transporter substrate-binding protein [K02001, K02002]
* DLE54_06310: ABC transporter ATP-binding protein [K02000; EC 7.6.2.9]
* DLE54_10970: phosphate ABC transporter substrate-binding protein PstS [K02040]
* pstC (DLE54_10965): phosphate ABC transporter permease subunit PstC [K02037]
* pstA (DLE54_10960): phosphate ABC transporter permease PtsA [K02038]
* DLE54_10955: phosphate ABC transporter ATP-binding protein [K02036; EC 7.3.2.1]
* DLE54_03595: amino acid ABC transporter substrate-binding protein [K10001]
* DLE54_03585: amino acid ABC transporter permease [K10002]
* DLE54_03590: amino acid ABC transporter permease [K10003]
* DLE54_03580: amino acid ABC transporter ATP-binding protein [K10004; EC 7.4.2.1]
* DLE54_05695: amino acid ABC transporter substrate-binding protein [K02424]
* DLE54_05700: amino acid ABC transporter permease [K10009]
* DLE54_05705: amino acid ABC transporter ATP-binding protein [K10010; EC 7.4.2.1]
* DLE54_09895: ABC transporter substrate-binding protein [K23055]
* DLE54_09900: ABC transporter substrate-binding protein [K23055]
* DLE54_09905: ABC transporter substrate-binding protein [K23055]
* DLE54_09890: ABC transporter permease subunit [K23056]
* DLE54_09885: ABC transporter permease [K23057]
* DLE54_09910: ATP-binding cassette domain-containing protein [K23058; EC 7.4.2.1]
* DLE54_06515: hypothetical protein [K02073]
* DLE54_06520: ABC transporter permease [K02072]
* DLE54_06525: ABC transporter [K02071]
* DLE54_00110: oligopeptide ABC transporter substrate-binding protein OppA [K15580]
* DLE54_00115: oligopeptide ABC transporter substrate-binding protein OppA [K15580]
* DLE54_00120: oligopeptide ABC transporter substrate-binding protein OppA [K15580]
* DLE54_00125: oligopeptide ABC transporter permease OppB [K15581]
* DLE54_00130: oligopeptide ABC transporter permease OppC [K15582]
* oppD (DLE54_00135): oligopeptide ABC transporter ATP-binding protein OppD [K15583]
* DLE54_00140: oligopeptide ABC transporter ATP-binding protein OppF [K10823]
* DLE54_06995: ABC transporter substrate-binding protein [K12368]
* DLE54_07000: ABC transporter permease subunit [K12369]
* DLE54_07005: dipeptide ABC transporter permease DppC [K12370]
* dppD (DLE54_07010): dipeptide ABC transporter ATP-binding protein DppD [K12371]
* DLE54_07015: dipeptide ABC transporter ATP-binding protein [K12372]
* DLE54_06500: ABC transporter substrate-binding protein [K13893]
* DLE54_06490: peptide ABC transporter permease [K13894]
* DLE54_06485: ABC transporter permease [K13895]
* DLE54_04815: microcin ABC transporter ATP-binding protein [K13896]
* DLE54_05490: ABC transporter substrate-binding protein [K23227]
* DLE54_05495: Fe(3+)-hydroxamate ABC transporter permease FhuB [K23228]
* DLE54_05485: ABC transporter ATP-binding protein [K10829; EC 7.2.2.16]
* DLE54_00975: zinc ABC transporter substrate-binding protein [K09815]
* DLE54_00960: metal ABC transporter permease [K09816]
* DLE54_00965: metal ABC transporter ATP-binding protein [K09817; EC 7.2.2.20]
* DLE54_08100: lipoprotein-releasing ABC transporter permease subunit [K09808]
* lolD (DLE54_08095): lipoprotein-releasing ABC transporter ATP-binding protein LolD [K09810; EC 7.6.2.-]
* ccmD (DLE54_10395): heme exporter protein CcmD [K02196]
* DLE54_10390: heme ABC transporter permease [K02195]
* DLE54_10385: ABC transporter permease [K02194]
* ccmA (DLE54_10380): heme ABC exporter ATP-binding protein CcmA [K02193; EC 7.6.2.5]
* DLE54_00305: LPS export ABC transporter permease LptF [K07091]
* DLE54_00310: LptF/LptG family permease [K11720]
* lptB (DLE54_04150): LPS export ABC transporter ATP-binding protein [K06861; EC 7.5.2.5]
* msbA (DLE54_06415): lipid A export permease/ATP-binding protein MsbA [K11085; EC 7.5.2.6]
* DLE54_00605: multidrug ABC transporter ATP-binding protein [K18893]
* DLE54_04340: multidrug ABC transporter ATP-binding protein [K18893]
* DLE54_03800: type I secretion system permease/ATPase [K12541]
* DLE54_01635: ABC transporter [K16012]
* cydD (DLE54_01640): thiol reductant ABC exporter subunit CydD [K16013]
* DLE54_08605: macrolide ABC transporter permease/ATP-binding protein MacB [K05685; EC 7.6.2.-]
* DLE54_06880: multidrug ABC transporter permease/ATP-binding protein [K06159]

[Compounds on the reference map, across all species]
Orthophosphate; L-Glutamate; D-Glucose; Heme; Manganese; Glycine; Zinc cation; L-Alanine; L-Lysine; L-Aspartate; Glutathione; Sulfate; L-Arginine; L-Glutamine; L-Serine; Copper; L-Ornithine; L-Phenylalanine; Urea; Nitrite; Sucrose; sn-Glycerol 3-phosphate; D-Fructose; Oligopeptide; Dipeptide; Choline; Glycerol; Biotin; D-Ribose; L-Leucine; Putrescine; L-Histidine; myo-Inositol; N-Acetyl-D-glucosamine; L-Proline; L-Amino acid; D-Mannose; Cobalt ion; D-Xylose; L-Valine; Cellobiose; L-Threonine; Maltose; Adenosine; Lactose; Nitrate; Taurine; Riboflavin; L-Arabinose; HCO3-; Nickel; Inosine; Uridine; Spermidine; Thiosulfate; Deoxyguanosine; D-Galacturonate; Lipopolysaccharide; Thiamine; Xylitol; Guanosine; Mannitol; L-Isoleucine; 5-Aminolevulinate; Pectate; Cytidine; Carnitine; L-Cystine; Raffinose; Erythritol; Deoxyuridine; Deoxyadenosine; Betaine; D-Sorbitol; D-Methionine; Phospholipid; Deoxycytidine; Choline sulfate; Cyclomaltodextrin; alpha,alpha-Trehalose; Orthophosphoric monoester; Hydroxyproline; Inositol 1-phosphate; 4-Trimethylammoniobutanoate; 4-Amino-5-hydroxymethyl-2-methylpyrimidine; Sodium cation; Cyanate; D-Allose; Phthalate; Xylobiose; Bacitracin; Chitobiose; Nopaline; D-Rhamnose; Xanthosine; Lipoprotein; Maltotriose; Maltodextrin; Oleandomycin; Isomaltotriose; Digalacturonate; 2-Aminoethylphosphonate; Galactose oligosaccharide; Methyl beta-D-galactoside; (E)-4-(Trimethylammonio)but-2-enoate; Octopine; Ciprofloxacin; Melibiose; Deoxyinosine; Vitamin B12; Fe(III)hydroxamate; Fe(III)dicitrate; Fe-enterobactin; Molybdate; Norfloxacin; Capsular polysaccharide; Lipo-oligosaccharide; Teichoic acid; Hemine; Sparfloxacin; Moxifloxacin; Polymyxin B; Colistin sulfate; Fe2+; Fe3+; Alkanesulfonate; Coelichelin; AI-2; Mannopine; Nickel(2+); N-Formyl-4-amino-5-aminomethyl-2-methylpyrimidine; alpha-1,5-L-Arabinobiose; alpha-1,5-L-Arabinotriose; alpha-1,5-L-Arabinotetraose; Aldotetraouronic acid; Tungstate; D-Galactofuranose; S-Methyl-L-cysteine; Maltotetraose

Name of this pathway: ABC transporters - Psychrobacter sp. YP14
KEGG pathway psyy02010
Class: Environmental Information Processing > Membrane transport

The ATP-binding cassette (ABC) transporters form one of the largest known protein families, and are widespread in bacteria, archaea, and eukaryotes. They couple ATP hydrolysis to active transport of a wide variety of substrates such as ions, sugars, lipids, sterols, peptides, proteins, and drugs. The structure of a prokaryotic ABC transporter usually consists of three components; typically two integral membrane proteins each having six transmembrane segments, two peripheral proteins that bind and hydrolyze ATP, and a periplasmic (or lipoprotein) substrate-binding protein. Many of the genes for the three components form operons as in fact observed in many bacterial and archaeal genomes. On the other hand, in a typical eukaryotic ABC transporter, the membrane spanning protein and the ATP-binding protein are fused, forming a multi-domain protein with the membrane-spanning domain (MSD) and the nucleotide-binding domain (NBD).
